bin56.mdl (vicru93/Community-scale-metabolic-modelling-in-AD): Fructose and mannose metabolism
Organism: an organism or community that the file does not name
11 reactions and 17 genes.
The model file names no subsystems; reactions are grouped by the subsystem or pathway that their identifiers have in BiGG, VMH, KEGG or MetaCyc, so a group may be only a fragment of its pathway.

1. GDP-mannose 4,6-hydro-lyase (GDP-4-dehydro-6-deoxy-D-mannose-forming), EC 4.2.1.47
   GDP-mannose -> H2O + GDP-4-dehydro-D-rhamnose  (cytosol)
   Genes: bin56.fa_assembly.RAST.CDS.1637 and bin56.fa_assembly.RAST.CDS.1637_mRNA
   Rhea 23821, 23823; KEGG R00888; MetaNetX MNXR100377

2. GDP-L-fucose:NADP+ 4-oxidoreductase (3,5-epimerizing), EC 1.1.1.271
   NADP + GDP-L-fucose <-> NADPH + H+ + GDP-4-dehydro-D-rhamnose  (cytosol)
   Genes: bin56.fa_assembly.RAST.CDS.1636 and bin56.fa_assembly.RAST.CDS.1636_mRNA
   Rhea 18888; KEGG R05692; MetaNetX MNXR138477

3. ATP:D-allose 6-phosphotransferase, EC 2.7.1.55
   ATP + D-Allose -> ADP + D-Allose 6-phosphate  (cytosol)
   Genes: bin56.fa_assembly.RAST.CDS.362_mRNA and bin56.fa_assembly.RAST.CDS.362
   Rhea 14808, 14806; KEGG R03576; MetaNetX MNXR125800, MNXR115693

4. ATP:D-fructose-1-phosphate 6-phosphotransferase, EC 2.7.1.56
   ATP + D-fructose-1-phosphate -> ADP + H+ + D-fructose-1,6-bisphosphate  (cytosol)
   Genes: bin56.fa_assembly.RAST.CDS.1295 and bin56.fa_assembly.RAST.CDS.1295_mRNA
   Rhea 14214, 14216; KEGG R02071; MetaNetX MNXR139082, MNXR99652

5. D-Fructose 1-phosphate D-glyceraldehyde-3-phosphate-lyase, EC 4.1.2.13
   D-fructose-1-phosphate <-> Glycerone-phosphate + D-Glyceraldehyde  (cytosol)
   Genes: bin56.fa_assembly.RAST.CDS.1175_mRNA and bin56.fa_assembly.RAST.CDS.1175
   Rhea 30852, 30854; KEGG R02568; MetaNetX MNXR99460, MNXR140842

6. L-Rhamnulose-1-phosphate lactaldehyde-lyase, EC 4.1.2.19
   L-Rhamnulose 1-phosphate <-> Glycerone-phosphate + L-Lactaldehyde  (cytosol)
   Genes: bin56.fa_assembly.RAST.CDS.721_mRNA and bin56.fa_assembly.RAST.CDS.721
   Rhea 19692; KEGG R02263; MetaNetX MNXR104043

7. L-Rhamnose ketol-isomerase, EC 5.3.1.14
   L-Rhamnose <-> L-Rhamnulose  (cytosol)
   Genes: bin56.fa_assembly.RAST.CDS.722
   KEGG R02437; MetaNetX MNXR138794

8. ATP:L-rhamnulose 1-phosphotransferase, EC 2.7.1.5
   ATP + L-Rhamnulose -> ADP + H+ + L-Rhamnulose 1-phosphate  (cytosol)
   Genes: bin56.fa_assembly.RAST.CDS.723_mRNA and bin56.fa_assembly.RAST.CDS.723
   Rhea 20120; KEGG R03014; MetaNetX MNXR104039

9. L-Rhamnose ketol-isomerase, EC 5.3.1.14
   beta-L-Rhamnose <-> L-Rhamnulose  (cytosol)
   Genes: bin56.fa_assembly.RAST.CDS.722
   Rhea 23163; KEGG R02437; MetaNetX MNXR140146

10. L-Rhamnose ketol-isomerase, EC 5.3.1.14
   alpha-L-Rhamnose <-> L-Rhamnulose  (cytosol)
   Genes: bin56.fa_assembly.RAST.CDS.722
   KEGG R02437

11. D-Mannose 6-phosphate 1,6-phosphomutase, EC 5.4.2.8
   D-mannose-6-phosphate <-> D-Mannose1-phosphate  (cytosol)
   Genes: bin56.fa_assembly.RAST.CDS.2281 and bin56.fa_assembly.RAST.CDS.2281_mRNA
   Rhea 11143; KEGG R01818; MetaNetX MNXR138640, MNXR101729